Biosynthesis of ansamycins in Pseudomonas putida S16
Subsystem of Path2Models BMID000000140458, a genome-scale metabolic model of Pseudomonas putida S16. It holds 1 reaction and 5 genes.
The model assigns no subsystems; reactions are grouped by the KEGG pathway of their KEGG reaction, so a group may be only a fragment of its pathway. Arrows are two-way because the pipeline did not curate directions.

1. sedoheptulose-7-phosphate:D-glyceraldehyde-3-phosphate glycolaldehydetransferase, EC 2.2.1.-, 2.2.1.1
   sedoheptulose 7-phosphate(2-) + 1-deoxy-1-imino-D-erythrose 4-phosphate ⇌ 3-amino-3-deoxy-D-fructose 6-phosphate + D-ribose 5-phosphate  (intracellular)
   Genes: PPS_2236 or PPS_2237 or PPS_3480 or PPS_3481 or PPS_4809
   KEGG R06590